HepG2model (SysBioChalmers/EnzymeConstrained_humanModels): Pentose and glucuronate interconversions
Organism: Homo sapiens
9 reactions and 11 genes.

reaction | equation | compartment | EC | gene rule | PMID
HMR_4592 | D-xylose + H+ + NADPH ⇌ NADP+ + xylitol | cytosol | 1.1.1.21 | AKR1B1 or AKR1B10 | -
HMR_4591 | NAD+ + xylitol → H+ + L-xylulose + NADH | cytosol | 1.1.1.15 | PECR or MECR | -
HMR_4590 | H+ + L-xylulose + NADPH → NADP+ + xylitol | cytosol | 1.1.1.10 | DCXR | -
HMR_4595 | ADP + D-xylulose-5-phosphate ⇌ ATP + D-xylulose | cytosol | 2.7.1.17 | XYLB | -
HMR_8341 | H+ + L-arabinose + NADPH → L-arabitol + NADP+ | cytosol | 1.1.1.21, 1.1.1.2 | AKR7A2 or AKR1B1 or AKR1A1 | -
HMR_8726 | ATP + D-ribulose → ADP + ribulose-5-phosphate | cytosol | - | RBKS | -
HMR_8727 | H2O + UDP-glucuronate → D-glucuronate 1-phosphate + UMP | cytosol | 2.4.1.117 | ALG5 | -
HMR_8729 | H2O + UDP-glucuronate → glucuronate + UDP | cytosol | 4.1.1.35 | UXS1 | -
HMR_6537 | glucuronate + H+ + NADPH ⇌ L-gulonate + NADP+ | cytosol | 1.1.1.2 | AKR1A1 | -

Genes: DCXR, PECR, MECR, AKR1B1, AKR1B10, XYLB, AKR7A2, AKR1A1, RBKS, ALG5, UXS1